One subsystem of Lactobacillus delbrueckii subsp. sunkii strain JCM 17838 (Tjmoutinho/Lactobacillus), a genome-scale metabolic model of Lactobacillus delbrueckii subsp. allosunkii: 3 reactions and 1 gene.
The model file names no subsystems; reactions are grouped by the subsystem or pathway that their identifiers have in BiGG, VMH, KEGG or MetaCyc, so a group may be only a fragment of its pathway.

1. rxn07875, EC 1.2.1.-, 1.2.1.86
   H2O + NAD + Geranial ⇌ NADH + 2 H+ + Geranic acid  (cytosol)
   Genes: 1050107_._4_._peg_._1199

2. rxn07876, EC 1.2.1.-
   H2O + NAD + (R)-(+)-Citronellal ⇌ NADH + 2 H+ + Citronellate  (cytosol)
   Genes: 1050107_._4_._peg_._1199

3. rxn07885, EC 1.2.1.-
   H2O + NAD + (S)-(-)-Citronellal ⇌ NADH + 2 H+ + Citronellate  (cytosol)
   Genes: 1050107_._4_._peg_._1199

Subsystem: Geraniol degradation